Reactions with no subsystem in an organism or community that the file does not name (part 3 of 5)
Subsystem of IAI1 (AuReMe/MeneVal), a genome-scale metabolic model of an organism or community that the file does not name. It holds 853 reactions and 868 genes.

342. R4-RXN
   an organic hydroperoxide + NADH + H+ => NAD+ + an alcohol + H2O  (cytosol)
   Genes: (ECIAI1_0591) or (ECIAI1_0590)

343. ribonucleoside-diphosphate reductase 2
   a reduced thioredoxin + a ribonucleoside diphosphate => an oxidized thioredoxin + a 2'-deoxyribonucleoside 5'-diphosphate + H2O  (cytosol)
   Genes: (ECIAI1_2313) or (ECIAI1_2772) or (ECIAI1_2312) or (ECIAI1_2771) or (ECIAI1_2893)

344. ribonucleoside hydrolase 2
   a pyrimidine nucleoside + H2O + H+ => a pyrimidine base + D-ribofuranose  (cytosol)
   Genes: ECIAI1_2242

345. L-ribulokinase
   ATP + ribulose <=> ADP + L(or D)-ribulose 5-phosphate + H+  (cytosol)
   Genes: ECIAI1_0063

346. holo-[acyl-carrier-protein] synthase 1
   an apo-AsbD acyl-carrier protein + CoA <=> adenosine 3',5'-bisphosphate + a holo-[AsbD acyl-carrier protein] + H+  (cytosol)
   Genes: (ECIAI1_3622) or (ECIAI1_2674)

347. PAPS (adenosine 3'-phosphate 5'-phosphosulfate) 3'(2'),5'-bisphosphate nucleotidase
   adenosine 3',5'-bisphosphate + H2O => phosphate + AMP  (cytosol)
   Genes: ECIAI1_4448

348. holo-[acyl-carrier-protein] synthase 1
   an apo-[VibB aryl-carrier protein] + CoA <=> a holo-[VibB aryl-carrier protein] + adenosine 3',5'-bisphosphate + H+  (cytosol)
   Genes: (ECIAI1_3622) or (ECIAI1_2674) or (ECIAI1_3892)

349. 2,3-dihydroxybenzoate-AMP ligase component of enterobactin synthase multienzyme complex
   2,3-dihydroxybenzoate + a holo-[VibB aryl-carrier protein] + ATP => a 2,3-dihydroxybenzoyl-[VibB] + AMP + diphosphate  (cytosol)
   Genes: ECIAI1_0578

350. bifunctioal dihydroneopterin aldolase; dihydroneopterin triphosphate 2'-epimerase
   7,8-dihydromonapterin => glycolaldehyde + 6-(hydroxymethyl)-7,8-dihydropterin  (cytosol)
   Genes: (ECIAI1_3206) or (ECIAI1_2379)

351. inositol monophosphatase
   a myo-inositol monophosphate + H2O => myo-inositol + phosphate  (cytosol)
   Genes: (ECIAI1_1046) or (ECIAI1_2585)

352. inositol monophosphatase
   1D-myo-inositol 5-monophosphate + H2O => myo-inositol + phosphate  (cytosol)
   Genes: (ECIAI1_1046) or (ECIAI1_2585)

353. inositol monophosphatase
   1D-myo-inositol 6-monophosphate + H2O => phosphate + myo-inositol  (cytosol)
   Genes: (ECIAI1_1046) or (ECIAI1_2585)

354. 2-demethylmenaquinone methyltransferase
   S-adenosyl-L-methionine + a 2-demethylmenaquinol => a menaquinol + S-adenosyl-L-homocysteine + H+  (cytosol)
   Genes: ECIAI1_4028

355. cytochrome bd-II oxidase
   2 a menaquinol [cytosol] + 4 H+ [cytosol] + dioxygen [cytosol] => 2 a menaquinone [cytosol] + 4 H+ [extracellular] + 2 H2O [cytosol]
   Genes: (ECIAI1_1020) or (ECIAI1_1019)

356. RXN-20991
   a menaquinone + NADH + H+ => a menaquinol + NAD+  (cytosol)
   Genes: (ECIAI1_2362) or (ECIAI1_2358) or (ECIAI1_2359) or (ECIAI1_2352) or (ECIAI1_2361) or (ECIAI1_2355) or (ECIAI1_2354) or (ECIAI1_2360) or (ECIAI1_2356) or (ECIAI1_2351) or (ECIAI1_2357) or (ECIAI1_2350) or (ECIAI1_2353)

357. RXN0-5388
   NADH + H+ + a menaquinone => NAD+ + a menaquinol  (cytosol)
   Genes: (ECIAI1_2362) or (ECIAI1_2358) or (ECIAI1_2359) or (ECIAI1_2352) or (ECIAI1_2361) or (ECIAI1_2355) or (ECIAI1_2354) or (ECIAI1_2360) or (ECIAI1_2356) or (ECIAI1_2351) or (ECIAI1_2357) or (ECIAI1_2350) or (ECIAI1_2353)

358. RNA helicase
   wound RNA + ATP + H2O => an unwound RNA + ADP + phosphate + H+  (cytosol)
   Genes: (ECIAI1_1373) or (ECIAI1_0833) or (ECIAI1_0059) or (ECIAI1_3966) or (ECIAI1_2690) or (ECIAI1_1408) or (ECIAI1_0146) or (ECIAI1_3312)

359. ATP-dependent DNA helicase
   H2O + a supercoiled duplex DNA + ATP => ADP + phosphate + H+ + 2 a single stranded DNA  (cytosol)
   Genes: (ECIAI1_3964) or (ECIAI1_1003) or (ECIAI1_4016) or (ECIAI1_3824) or (ECIAI1_4004) or (ECIAI1_0837)

360. exonuclease VII, large subunit
   a single stranded DNA + H2O => a ribonucleoside 5'-monophosphate + a single-stranded oligodeoxyribonucleotide  (cytosol)
   Genes: (ECIAI1_0422) or (ECIAI1_2561)

361. Adenosine 5'-monophosphate phosphohydrolase
   a ribonucleoside 5'-monophosphate + H2O => a ribonucleoside + phosphate  (cytosol)
   Genes: (ECIAI1_2365) or (ECIAI1_4596) or (ECIAI1_0483)

362. endonuclease IV with intrinsic 3'-5' exonuclease activity
   a single stranded DNA + H2O => a 5'-phosphooligonucleotide  (cytosol)
   Genes: ECIAI1_2239

363. DNA primase
   a single stranded DNA + a ribonucleoside triphosphate => ssDNA/pppN(pN)n-1 hybrid + diphosphate  (cytosol)
   Genes: ECIAI1_3214

364. RXN-11217
   hydantoin + H2O <=> N-carbamoylglycine + H+  (cytosol)
   Genes: ECIAI1_2993

365. peptidoglycan transpeptidase (Gram-negative bacteria)
   2 a peptidoglycan dimer (meso-diaminopimelate containing) => a peptidoglycan with D,D cross-links (meso-diaminopimelate containing) + D-alanine  (cytosol)
   Genes: (ECIAI1_0878) or (ECIAI1_0615) or (ECIAI1_2080) or (ECIAI1_3330)

366. 2-(acetylamino)-4-O-[2-(acetylamino)-2-deoxy-beta-D-glucopyranosyl]-2-deoxy-D-glucopyranose acetylhydrolase
   N,N'-diacetylchitobiose + H2O => N-acetyl-β-D-glucosaminyl-(1→4)-D-glucosamine + acetate  (cytosol)
   Genes: ECIAI1_1793

367. 4-hydroxybenzoate nonaprenyltransferase
   4-Hydroxybenzoate + an isoprenoid diphosphate => a 4-hydroxy-3-polyprenylbenzoate + diphosphate  (cytosol)
   Genes: ECIAI1_4270

368. 3-octaprenyl-4-hydroxybenzoate decarboxylase
   a 4-hydroxy-3-polyprenylbenzoate + H+ => a 2-(all-trans-polyprenyl)phenol + CO2  (cytosol)
   Genes: ECIAI1_4036

369. RXN-18459
   NADPH + H+ + a 2-(all-trans-polyprenyl)phenol + dioxygen => a 3-(all-trans-polyprenyl)benzene-1,2-diol + H2O + NADP+  (cytosol)
   Genes: ECIAI1_4030

370. 23S rRNA m1G745 methyltransferase
   S-adenosyl-L-methionine + a guanine745 in 23S rRNA => an N1-methylguanine745 in 23S rRNA + S-adenosyl-L-homocysteine + H+  (cytosol)
   Genes: ECIAI1_1892

371. 16S RNA m2G1207 methylase
   S-adenosyl-L-methionine + a guanine2445 in 23S rRNA => an N2-methylguanine2445 in 23S rRNA + S-adenosyl-L-homocysteine + H+  (cytosol)
   Genes: ECIAI1_4593

372. 16S RNA m2G1207 methylase
   S-adenosyl-L-methionine + a guanine1207 in 16S rRNA => S-adenosyl-L-homocysteine + an N2-methylguanine1207 in 16S rRNA + H+  (cytosol)
   Genes: ECIAI1_4593

373. 23S rRNA (Gm2251)-methyltransferase
   S-adenosyl-L-methionine + guanosine2251 in 23S rRNA => H+ + 2-O-methylguanosine2251 in 23S rRNA + S-adenosyl-L-homocysteine  (cytosol)
   Genes: ECIAI1_4413

374. 16S rRNA m5C967 methyltransferase, S-adenosyl-L-methionine-dependent
   S-adenosyl-L-methionine + a cytosine967 in 16S rRNA => a 5-methylcytosine967 in 16S rRNA + S-adenosyl-L-homocysteine + H+  (cytosol)
   Genes: ECIAI1_3438

375. 16S rRNA (cytosine1407-C5)-methyltransferase
   S-adenosyl-L-methionine + a cytosine1407 in 16S rRNA => S-adenosyl-L-homocysteine + a 5-methylcytosine1407 in 16S rRNA + H+  (cytosol)
   Genes: ECIAI1_1906

376. 23S rRNA m1G745 methyltransferase
   S-adenosyl-L-methionine + a guanine748 in 23S rRNA => S-adenosyl-L-homocysteine + an N1-methylguanine748 in 23S rRNA + H+  (cytosol)
   Genes: ECIAI1_1892

377. 23S rRNA m(5)U747 methyltransferase
   S-adenosyl-L-methionine + a uracil747 in 23S rRNA => a 5-methyluracil747 in 23S rRNA + S-adenosyl-L-homocysteine + H+  (cytosol)
   Genes: ECIAI1_0898

378. 23S rRNA (uracil-5)-methyltransferase
   S-adenosyl-L-methionine + a uracil1939 in 23S rRNA => S-adenosyl-L-homocysteine + H+ + a 5-methyluracil1939 in 23S rRNA  (cytosol)
   Genes: ECIAI1_2893

379. S-adenosylmethionine-6-N',N'-adenosyl (rRNA) dimethyltransferase
   4 S-adenosyl-L-methionine + adenine1518/adenine1519 in 16S rRNA => N6-dimethyladenine1518/N6-dimethyladenine1519in 16S rRNA + 4 S-adenosyl-L-homocysteine + 4 H+  (cytosol)
   Genes: ECIAI1_0053

380. 16S RNA m2G1207 methylase
   S-adenosyl-L-methionine + a guanine1835 in 23S rRNA => S-adenosyl-L-homocysteine + an N2-methylguanine1835 in 23S rRNA + H+  (cytosol)
   Genes: ECIAI1_4593

381. S-adenosyl-dependent methyltransferase activity on membrane-located substrates
   S-adenosyl-L-methionine + a cytidine1402 in 16S rRNA => S-adenosyl-L-homocysteine + an N4-methylcytidine1402 in 16S rRNA + H+  (cytosol)
   Genes: ECIAI1_0081

382. 2-octaprenyl-3-methyl-5-hydroxy-6-methoxy-1,4-benzoquinone methyltransferase
   S-adenosyl-L-methionine + a 3-demethyubiquinol => an ubiquinol + S-adenosyl-L-homocysteine + H+  (cytosol)
   Genes: (ECIAI1_2310) or (ECIAI1_4028)

383. cytochrome o ubiquinol oxidase
   2 an ubiquinol [cytosol] + dioxygen [cytosol] + 8 H+ [cytosol] => 2 a ubiquinone [cytosol] + 8 H+ [extracellular] + 2 H2O [cytosol]
   Genes: (ECIAI1_0431) or (ECIAI1_0433) or (ECIAI1_0432) or (ECIAI1_0434) or (ECIAI1_0435)

384. putative cytochrome b561
   2 superoxide [extracellular] + a ubiquinone [cytosol] + 2 H+ [cytosol] => 2 dioxygen [extracellular] + an ubiquinol [cytosol]
   Genes: (ECIAI1_1092) or (ECIAI1_1412)

385. putative oxidoreductase with FAD/NAD(P)-binding domain
   a reduced electron-transfer flavoprotein + a ubiquinone => an ubiquinol + an oxidized electron-transfer flavoprotein + H+  (cytosol)
   Genes: ECIAI1_0045

386. glutaryl coenzyme A dehydrogenase
   glutaryl-CoA + an oxidized electron-transfer flavoprotein + 2 H+ => crotonyl-CoA + a reduced electron-transfer flavoprotein + CO2  (cytosol)
   Genes: ECIAI1_1755

387. putative oxidoreductase with FAD/NAD(P)-binding domain
   a reduced electron-transfer flavoprotein + ubiquinone-6 => an oxidized electron-transfer flavoprotein + ubiquinol-6 + H+  (cytosol)
   Genes: ECIAI1_0045

388. acyl CoA dehydrogenase
   a long-chain 2,3,4-saturated fatty acyl CoA + an oxidized electron-transfer flavoprotein + H+ => a reduced electron-transfer flavoprotein + a long-chain (2E)-2-enoyl-CoA  (cytosol)
   Genes: ECIAI1_0261

389. RXN-11811
   ammonia + H+ <=> ammonium  (cytosol)

390. 16S PsiI516 synthase
   a uridine516 in 16S rRNA => a 16S rRNA pseudouridine516  (cytosol)
   Genes: ECIAI1_2265

391. 23S rRNA pseudouridine2457 synthase
   uridine2457 in 23S rRNA => a pseudouridine2457 in 23S rRNA  (cytosol)
   Genes: (ECIAI1_4244) or (ECIAI1_2717) or (ECIAI1_1173)

392. 23S rRNA pseudouridine2604 synthase
   a uridine2604 in 23S rRNA => a pseudouridine2604 in 23S rRNA  (cytosol)
   Genes: (ECIAI1_4244) or (ECIAI1_2717)

393. 23S rRNA pseudouridine2605 synthase
   uridine2605 in 23S rRNA => a pseudouridine2605 in 23S rRNA  (cytosol)
   Genes: (ECIAI1_1287) or (ECIAI1_4244) or (ECIAI1_2717) or (ECIAI1_1271)

394. 23S rRNA pseudouridine1911/1915/1917 synthase
   a 23S rRNA uridine1911/1915/1917 => a pseudouridine1911/1915/1917 in 23S rRNA  (cytosol)
   Genes: (ECIAI1_2717) or (ECIAI1_4244)

395. 23S rRNA pseudouridine955/2504/2580 synthase
   uridine955/2504/2580 in 23S rRNA => a pseudouridine955/2504/2580 in 23S rRNA  (cytosol)
   Genes: (ECIAI1_4244) or (ECIAI1_1121) or (ECIAI1_2717)

396. tRNA pseudouridine synthase
   a uridine55 in tRNA => a pseudouridine55 in tRNA  (cytosol)
   Genes: (ECIAI1_3316) or (ECIAI1_2900)

397. tRNA pseudouridine synthase
   a uridine65 in tRNA => a pseudouridine65 in tRNA  (cytosol)
   Genes: (ECIAI1_3316) or (ECIAI1_2900)

398. pseudoruidine synthase
   a uridine13 in tRNA => a pseudouridine13 in tRNA  (cytosol)
   Genes: (ECIAI1_3316) or (ECIAI1_2846) or (ECIAI1_2900)

399. tRNA pseudouridine synthase
   a uridine32 in tRNA => a pseudouridine32 in tRNA  (cytosol)
   Genes: (ECIAI1_2900) or (ECIAI1_4244) or (ECIAI1_2717) or (ECIAI1_0058) or (ECIAI1_3316)

400. 23S rRNA pseudouridine synthase
   uridine746 in 23S rRNA => a pseudouridine746 in 23S rRNA  (cytosol)
   Genes: (ECIAI1_4244) or (ECIAI1_1173) or (ECIAI1_2717) or (ECIAI1_0058)

401. tRNA ligase
   a 5'-half-tRNA molecule with a 2',3'-cyclic phosphate end + a 3'-half-tRNA molecule with a 5'-OH end + 2 ATP + H2O => a 2'-phospho-[ligated tRNA] + AMP + 2 H+ + ADP + diphosphate  (cytosol)
   Genes: ECIAI1_0632

402. alpha-galactosidase, NAD(P)-binding
   an α-D-galactoside + H2O => α-D-galactopyranose + a non galactosylated galactose acceptor  (cytosol)
   Genes: (ECIAI1_4349) or (ECIAI1_1501)

403. outer membrane phospholipase A
   1-palmitoyl-2-linoleoyl-phosphatidylcholine + H2O => 1-linoleoyl-sn-glycero-3-phosphocholine + palmitate + H+  (cytosol)
   Genes: ECIAI1_4014

404. acyl-[acyl-carrier-protein] synthetase  (n-C16:0)
   palmitate + a soluble [acyl-carrier protein] + ATP => a palmitoyl-[acp] + AMP + diphosphate  (cytosol)
   Genes: ECIAI1_2945

405. 4-hydroxyphenylacetate 3-monooxygenase small component, Flavin:NADH reductase
   an oxidized flavin + NADH + H+ => a reduced flavin + NAD+  (cytosol)
   Genes: (ECIAI1_1052) or (ECIAI1_4566)

406. tRNA (guanine-1-)-methyltransferase
   S-adenosyl-L-methionine + a guanine37 in tRNA => an N1-methylguanine37 in tRNA + S-adenosyl-L-homocysteine + H+  (cytosol)
   Genes: ECIAI1_2728

407. tRNA (guanine-1-)-methyltransferase
   S-adenosyl-L-methionine + a guanine9 in tRNA => an N1-methylguanine9 in tRNA + S-adenosyl-L-homocysteine + H+  (cytosol)
   Genes: ECIAI1_2728

408. L-asparaginyl-tRNAasn hydrolase
   an L-asparaginyl-[tRNAAsn] + H2O => L-asparagine + tRNAAsn + H+  (cytosol)
   Genes: (ECIAI1_0192) or (ECIAI1_1225) or (ECIAI1_0275) or (ECIAI1_1232)

409. putative amino acid racemase
   L-asparagine <=> D-asparagine  (cytosol)
   Genes: (ECIAI1_3084) or (ECIAI1_3519)

410. xanthine oxidase (superoxide-forming)
   an organic molecule + H2O + 2 dioxygen => an alcohol + 2 superoxide + 2 H+  (cytosol)
   Genes: ECIAI1_3001

411. ATP:UDP-N-acetyl-D-glucosamine 3'-phosphotransferase
   ATP + UDP-N-acetyl-α-D-glucosamine => ADP + UDP-N-acetyl-α-D-glucosamine 3'-phosphate + H+  (cytosol)
   Genes: ECIAI1_4248

412. 3-isopropylmalate isomerase
   (2R,3S)-3-isopropylmalate <=> (2S)-2-isopropylmalate  (cytosol)
   Genes: (ECIAI1_0072) or (ECIAI1_0073)

413. phosphatidylglycerophosphatase A
   phosphatidylglycerolphosphate (1-oleoyl, 2-palmitoyl) + H2O => 1-oleoyl-2-palmitoyl-phosphatidylglycerol + phosphate  (cytosol)
   Genes: (ECIAI1_1301) or (ECIAI1_0418) or (ECIAI1_2256)

414. RXN-13329
   H+ + 2-iminoacetate + H2O => glyoxylate + ammonium  (cytosol)

415. fused siroheme synthase 1, 3-dimethyluroporphyriongen III dehydrogenase and siroheme ferrochelatase; uroporphyrinogen methyltransferase
   2 S-adenosyl-L-methionine + uroporphyrinogen-III => precorrin-2 + H+ + 2 S-adenosyl-L-homocysteine  (cytosol)
   Genes: (ECIAI1_3617) or (ECIAI1_3989) or (ECIAI1_3507) or (ECIAI1_1857)

416. alkanesulfonate monooxygenase, FMNH(2)-dependent
   isethionate + FMNH2 + dioxygen => glycolaldehyde + sulfite + H2O + FMN + 2 H+  (cytosol)
   Genes: ECIAI1_0976

417. acyl-CoA thioesterase II
   (5Z,8Z,11Z,14Z,17Z)-icosapentaenoyl-CoA + H2O => (5Z,8Z,11Z,14Z,17Z)-icosapentaenoate + CoA + H+  (cytosol)
   Genes: (ECIAI1_0456) or (ECIAI1_1273) or (ECIAI1_0711)

418. acyl-CoA thioesterase II
   dihomo γ-linolenoyl-CoA + H2O => di-homo-γ-linolenate + CoA + H+  (cytosol)
   Genes: (ECIAI1_0456) or (ECIAI1_1273) or (ECIAI1_0711)

419. RXN-13459
   (2Z)-2-hydroxypenta-2,4-dienoate <=> (3E)-2-oxopent-3-enoate  (cytosol)

420. RXN-13460
   (S)-4-hydroxy-2-oxopentanoate => (2Z)-2,4-dihydroxypent-2-enoate  (cytosol)

421. fused acetaldehyde-CoA dehydrogenase; iron-dependent alcohol dehydrogenase; pyruvate-formate lyase deactivase
   isobutanal + CoA + NAD+ <=> isobutanoyl-CoA + NADH + H+  (cytosol)
   Genes: (ECIAI1_1259) or (ECIAI1_0352)

422. putative peptidase, para-aminobenzoyl-glutamate utilization protein
   a mercapturate + H2O => an L-cysteine-S-conjugate + acetate  (cytosol)
   Genes: ECIAI1_1367

423. nitrite reductase
   nitrite + 3 NADH + 5 H+ => 3 NAD+ + ammonium + 2 H2O  (cytosol)
   Genes: (ECIAI1_3504) or (ECIAI1_3505)

424. sophorosyloxyfatty acid 6',6''-diacetate acetylesterase
   a sophorosyloxyfatty acid 6',6''-diacetate + H2O => a sophorosyloxyfatty acid O(6'')-acetate + acetate + H+  (cytosol)
   Genes: ECIAI1_0479

425. acetyl esterase
   a sophorosyloxyfatty acid O(6'')-acetate + H2O => a sophorosyloxyfatty acid + acetate + H+  (cytosol)
   Genes: ECIAI1_0479

426. bifunctional aconitate hydratase 2 and 2-methylisocitrate dehydratase
   citrate <=> D-threo-isocitrate  (cytosol)
   Genes: (ECIAI1_1299) or (ECIAI1_0116) or (ECIAI1_0741)

427. isocitrate dehydrogenase (NADP+)
   D-threo-isocitrate + NADP+ <=> oxalosuccinate + NADPH + H+  (cytosol)
   Genes: ECIAI1_1174

428. isocitrate dehydrogenase, specific for NADP+; e14 prophage
   oxalosuccinate + H+ <=> 2-oxoglutarate + CO2  (cytosol)
   Genes: ECIAI1_1174

429. DNA oxidative demethylase
   a methylated nucleobase within DNA + dioxygen + 2-oxoglutarate => a nucleobase within DNA + CO2 + formaldehyde + succinate  (cytosol)
   Genes: ECIAI1_2296

430. RXN-18737
   an N1-methyladenine in DNA + 2-oxoglutarate + dioxygen => an adenine in DNA + CO2 + formaldehyde + succinate  (cytosol)
   Genes: ECIAI1_2296

431. methyltransferase
   S-adenosyl-L-methionine + an adenine in DNA => S-adenosyl-L-homocysteine + an N6-methyladenine in DNA + H+  (cytosol)
   Genes: (ECIAI1_3405) or (ECIAI1_3525) or (ECIAI1_2407)

432. RXN-18738
   2-oxoglutarate + dioxygen + an N3-methylcytosine in DNA => a cytosine in DNA + CO2 + formaldehyde + succinate + H+  (cytosol)
   Genes: ECIAI1_2296

433. DNA cytosine methylase
   S-adenosyl-L-methionine + a cytosine in DNA => a 5-methylcytosine in DNA + S-adenosyl-L-homocysteine + H+  (cytosol)
   Genes: (ECIAI1_3405) or (ECIAI1_2042) or (ECIAI1_4498)

434. RXN-18739
   1-methyl-dAMP + 2-oxoglutarate + dioxygen => dAMP + formaldehyde + succinate + CO2  (cytosol)
   Genes: ECIAI1_2296

435. RXN0-7280
   1-methyl-dATP + 2-oxoglutarate + dioxygen => dATP + formaldehyde + succinate + CO2  (cytosol)
   Genes: ECIAI1_2296

436. RXN-14290
   dATP + 2 hydroxyl radical => 2-hydroxy-dATP + H2O  (cytosol)

437. pyrimidine (deoxy)nucleoside triphosphate pyrophosphohydrolase
   2-hydroxy-dATP + H2O => 2-hydroxy-dAMP + diphosphate + H+  (cytosol)
   Genes: ECIAI1_1820

438. dATP pyrophosphohydrolase
   dATP + H2O => dAMP + diphosphate + H+  (cytosol)
   Genes: ECIAI1_1952

439. RXN0-984
   N1-methyladenine + dioxygen + 2-oxoglutarate => adenine + CO2 + formaldehyde + succinate  (cytosol)
   Genes: ECIAI1_2296

440. RXN-15139
   adenine + 2 hydroxyl radical => isoguanine + H2O  (cytosol)

441. RXN0-986
   an N1-ethyladenine in DNA + 2-oxoglutarate + dioxygen => an adenine in DNA + acetaldehyde + succinate + CO2  (cytosol)
   Genes: ECIAI1_2296

442. bifunctional cobinamide kinase and cobinamide phosphate guanylyltransferase
   adenosylcobinamide + GTP => adenosyl-cobinamide phosphate + GDP + H+  (cytosol)
   Genes: ECIAI1_2074

443. 2':3'-cyclic-nucleotide 2'-phosphodiesterase
   guanosine 2',3'-cyclic monophosphate + H2O => guanosine 3'-monophosphate + H+  (cytosol)
   Genes: ECIAI1_4447

444. glycerophosphodiester phosphodiesterase, cytosolic
   glycerophosphoglycerol + H2O => glycerol + sn-glycerol 3-phosphate + H+  (cytosol)
   Genes: (ECIAI1_2317) or (ECIAI1_3593)

445. sn-glycerol-3-phosphate dehydrogenase, aerobic, FAD/NAD(P)-binding
   sn-glycerol 3-phosphate + ubiquinone-8 => ubiquinol-8 + glycerone phosphate  (cytosol)
   Genes: (ECIAI1_2319) or (ECIAI1_3569) or (ECIAI1_2320) or (ECIAI1_2321)

446. sn-glycerol 3-phosphate:ubiquinone oxidoreductase
   ubiquinone-6 + sn-glycerol 3-phosphate => ubiquinol-6 + glycerone phosphate  (cytosol)
   Genes: (ECIAI1_2319) or (ECIAI1_3569) or (ECIAI1_2320) or (ECIAI1_2321)

447. 2':3'-cyclic-nucleotide 2'-phosphodiesterase
   uridine 2'3'-cyclic monophosphate + H2O => uridine 3'-monophosphate + H+  (cytosol)
   Genes: ECIAI1_4447

448. L-Arabitol:NAD+ 1-oxidoreductase
   L-arabinitol + NAD+ <=> aldehydo-L-arabinose + NADH + H+  (cytosol)
   Genes: ECIAI1_0215

449. 2':3'-cyclic-nucleotide 2'-phosphodiesterase
   cytidine 2',3'-cyclic monophosphate + H2O => cytidine-3'-monophosphate + H+  (cytosol)
   Genes: ECIAI1_4447

450. 2':3'-cyclic-nucleotide 2'-phosphodiesterase
   H2O + adenosine 2',3'-cyclic monophosphate => adenosine 3'-monophosphate + H+  (cytosol)
   Genes: ECIAI1_4447

451. pyruvate kinase I
   phosphoenolpyruvate + GDP + H+ => pyruvate + GTP  (cytosol)
   Genes: (ECIAI1_1728) or (ECIAI1_1927)

452. cytosine deaminase
   H+ + 5-fluorocytosine + H2O => 5-fluorouracil + ammonium  (cytosol)
   Genes: ECIAI1_0339

453. glycerophosphodiester phosphodiesterase, cytosolic
   glycerophosphoserine + H2O => sn-glycerol 3-phosphate + L-serine + H+  (cytosol)
   Genes: (ECIAI1_2317) or (ECIAI1_3593)

454. L-serine deaminase II
   L-serine => ammonium + pyruvate  (cytosol)
   Genes: (ECIAI1_3261) or (ECIAI1_2907) or (ECIAI1_1883)

455. 2,3-dihydroxybenzoate:L-serine ligase
   3 L-serine + 3 2,3-dihydroxybenzoate + 6 ATP => enterobactin + 6 AMP + 6 diphosphate + 3 H+  (cytosol)
   Genes: (ECIAI1_0578) or (ECIAI1_0570) or (ECIAI1_0579)

456. enterobactin/ferric enterobactin esterase
   enterobactin + H2O => N-(2,3-dihydroxybenzoyl)-L-serine trimer + H+  (cytosol)
   Genes: ECIAI1_0568

457. enterobactin/ferric enterobactin esterase
   N-(2,3-dihydroxybenzoyl)-L-serine trimer + H2O => N-(2,3-dihydroxybenzoyl)-L-serine dimer + N-(2,3-dihydroxybenzoyl)-L-serine + H+  (cytosol)
   Genes: ECIAI1_0568

458. enterobactin/ferric enterobactin esterase
   N-(2,3-dihydroxybenzoyl)-L-serine dimer + H2O => 2 N-(2,3-dihydroxybenzoyl)-L-serine + H+  (cytosol)
   Genes: ECIAI1_0568

459. RXN-20002
   enterobactin + Fe3+ => 6 H+ + iron(III)-enterobactin complex  (cytosol)

460. enterobactin hydrolase
   enterobactin + 3 H2O => 3 H+ + 3 N-(2,3-dihydroxybenzoyl)-L-serine  (cytosol)
   Genes: ECIAI1_0568

461. RXN-19474
   a holo-[EntF L-seryl-carrier protein] + ATP + L-serine => AMP + diphosphate + a seryl-[EntF L-seryl-carrier protein]  (cytosol)
   Genes: ECIAI1_0579

462. tryptophan synthase
   (1S,2R)-1-C-(indol-3-yl)glycerol 3-phosphate + L-serine => L-tryptophan + H2O + D-glyceraldehyde 3-phosphate  (cytosol)
   Genes: (ECIAI1_1280) or (ECIAI1_1281)

463. fructose-6-phosphate aldolase 1
   β-D-fructofuranose 6-phosphate <=> dihydroxyacetone + D-glyceraldehyde 3-phosphate  (cytosol)
   Genes: (ECIAI1_4155) or (ECIAI1_0864)

464. RXN0-7169
   an [HPr protein]-Nπ-phospho-L-histidine + dihydroxyacetone => an [HPr]-L-histidine + glycerone phosphate  (cytosol)
   Genes: ECIAI1_1217

465. fused PTS enzyme: PEP-protein phosphotransferase (enzyme I); GAF domain containing protein
   phosphoenolpyruvate + an [HPr]-L-histidine => pyruvate + an [HPr protein]-Nπ-phospho-L-histidine  (cytosol)
   Genes: (ECIAI1_2937) or (ECIAI1_2474) or (ECIAI1_4156) or (ECIAI1_2449)

466. RXN-15083
   an [HPr protein]-Nπ-phospho-L-histidine [cytosol] + D-glucose [extracellular] => D-glucose 6-phosphate [cytosol] + an [HPr]-L-histidine [cytosol]
   Genes: ECIAI1_2475

467. PEP-protein phosphotransferase of PTS system (enzyme I)
   a [PTS enzyme I]-Nπ-phospho-L-histidine + an [HPr]-L-histidine => a [PTS enzyme I]-L-histidine + an [HPr protein]-Nπ-phospho-L-histidine  (cytosol)
   Genes: (ECIAI1_2474) or (ECIAI1_2449) or (ECIAI1_2937) or (ECIAI1_4156)

468. RXN-15184
   an [HPr protein]-Nπ-phospho-L-histidine [cytosol] + N-acetyl-α-D-glucosamine [extracellular] => N-acetyl-α-D-glucosamine 6-phosphate [cytosol] + an [HPr]-L-histidine [cytosol]
   Genes: ECIAI1_3352

469. RXN-21080
   an [HPr]-L-histidine + phosphoenolpyruvate => an [HPr protein]-Nπ-phospho-L-histidine + pyruvate  (cytosol)
   Genes: ECIAI1_1217

470. RXN-15185
   an [HPr protein]-Nπ-phospho-L-histidine [cytosol] + N-acetyl-β-D-glucosamine [extracellular] => N-acetyl-β-D-glucosamine 6-phosphate [cytosol] + an [HPr]-L-histidine [cytosol]
   Genes: ECIAI1_3352

471. transport of chitobiose
   an [HPr protein]-Nπ-phospho-L-histidine [cytosol] + N,N'-diacetylchitobiose [extracellular] => N,N'-diacetylchitobiose 6'-phosphate [cytosol] + an [HPr]-L-histidine [cytosol]
   Genes: (ECIAI1_1796) or (ECIAI1_1798)

472. D-mannitol PTS permease
   an [HPr protein]-Nπ-phospho-L-histidine [cytosol] + D-mannitol [extracellular] => D-mannitol 1-phosphate [cytosol] + an [HPr]-L-histidine [cytosol]
   Genes: (ECIAI1_2795) or (ECIAI1_2796)

473. TRANS-RXN-167
   an [HPr protein]-Nπ-phospho-L-histidine [cytosol] + N-Acetyl-D-glucosamine [extracellular] => an [HPr]-L-histidine [cytosol] + N-acetyl-D-glucosamine 6-phosphate [cytosol]
   Genes: ECIAI1_3352

474. D-glucosamine transport via PEP:Pyr PTS
   an [HPr protein]-Nπ-phospho-L-histidine [cytosol] + D-glucosamine [extracellular] => D-glucosamine 6-phosphate [cytosol] + an [HPr]-L-histidine [cytosol]
   Genes: ECIAI1_3352

475. phosphoglucosamine mutase
   a phosphorylated phosphoglucosamine mutase + D-glucosamine 6-phosphate <=> glucosamine 1,6-diphosphate + a phosphoglucosamine mutase  (cytosol)
   Genes: ECIAI1_3324

476. phosphoglucosamine mutase
   glucosamine 1,6-diphosphate + a phosphoglucosamine mutase <=> α-D-glucosamine 1-phosphate + a phosphorylated phosphoglucosamine mutase  (cytosol)
   Genes: ECIAI1_3324

477. TRANS-RXN-169
   an [HPr protein]-Nπ-phospho-L-histidine [cytosol] + D-sorbitol [extracellular] => D-sorbitol 6-phosphate [cytosol] + an [HPr]-L-histidine [cytosol]
   Genes: (ECIAI1_2795) or (ECIAI1_2796)

478. PEP-protein phosphotransferase of PTS system (enzyme I)
   phosphoenolpyruvate + a [PTS enzyme I]-L-histidine => pyruvate + a [PTS enzyme I]-Nπ-phospho-L-histidine  (cytosol)
   Genes: (ECIAI1_2474) or (ECIAI1_2937) or (ECIAI1_4156) or (ECIAI1_2449)

479. tryptophanase/L-cysteine desulfhydrase, PLP-dependent
   L-tryptophan + H2O => indole + pyruvate + ammonium  (cytosol)
   Genes: ECIAI1_3887

480. pyruvate kinase I
   phosphoenolpyruvate + dADP + H+ => pyruvate + dATP  (cytosol)
   Genes: (ECIAI1_1728) or (ECIAI1_1927)

481. cytosine deaminase
   H2O + H+ + 5-methylcytosine => thymine + ammonium  (cytosol)
   Genes: ECIAI1_0339

482. monooxygenase of the alternative pyrimidine degradation pathway
   NADH + thymine + dioxygen + FMNH2 => (Z)-2-methylureidoacrylate + H2O + FMN + NAD+ + H+  (cytosol)
   Genes: ECIAI1_1057

483. monooxygenase of the alternative pyrimidine degradation pathway
   thymine + FMN-N5-peroxide => (Z)-2-methylureidoacrylate + FMN-N5-oxide  (cytosol)
   Genes: ECIAI1_1057

484. 5,6-Dihydrothymine:NAD+ oxidoreductase
   NAD+ + 5,6-dihydrothymine <=> thymine + H+ + NADH  (cytosol)
   Genes: ECIAI1_0414

485. pyruvate kinase I
   phosphoenolpyruvate + dGDP + H+ => pyruvate + dGTP  (cytosol)
   Genes: (ECIAI1_1728) or (ECIAI1_1927)

486. deoxyguanosine triphosphate triphosphohydrolase
   H2O + dGTP => H+ + triphosphate + 2'-deoxyguanosine  (cytosol)
   Genes: ECIAI1_0159

487. bifunctional UDP-sugar hydrolase and 5'-nucleotidase
   β-nicotinate D-ribonucleotide + H2O => β-D-ribosylnicotinate + phosphate  (cytosol)
   Genes: (ECIAI1_2365) or (ECIAI1_4596) or (ECIAI1_0483)

488. threonine 3-dehydrogenase, NAD(P)-binding
   L-threonine + NAD+ => aminoacetone + CO2 + NADH  (cytosol)
   Genes: ECIAI1_3789

489. N-acetylmuramoyl-l-alanine amidase I
   H2O + N-acetyl-α-D-muramoyl-L-alanine(1-) => L-alanine + N-acetyl-D-muramate  (cytosol)
   Genes: (ECIAI1_2492) or (ECIAI1_0907) or (ECIAI1_2925) or (ECIAI1_4402) or (ECIAI1_0107)

490. 5-amino-4-imidazolecarboxamide phosphoribosyltransferase
   5-amino-4-imidazolecarboxyamide + 5-phospho-α-D-ribose 1-diphosphate => 5-amino-1-(5-phospho-D-ribosyl)imidazole-4-carboxamide + diphosphate  (cytosol)
   Genes: ECIAI1_0472

491. putative alpha-glucosidase
   maltoheptaose + H2O => maltohexaose + D-glucopyranose  (cytosol)
   Genes: (ECIAI1_1931 and ECIAI1_0403) or (ECIAI1_4078) or (ECIAI1_3830)

492. putative alpha-glucosidase
   maltohexaose + H2O => maltopentaose + D-glucopyranose  (cytosol)
   Genes: (ECIAI1_1931 and ECIAI1_0403) or (ECIAI1_4078) or (ECIAI1_3830)

493. rxn02265
   preuroporphyrinogen => uroporphyrinogen-I + H2O  (cytosol)

494. uroporphyrinogen decarboxylase
   uroporphyrinogen-I + 4 H+ => coproporphyrinogen I + 4 CO2  (cytosol)
   Genes: ECIAI1_4212

495. RXN-14455
   Cu+ [cytosol] + ATP [cytosol] + H2O [cytosol] => Cu+ [extracellular] + ADP [cytosol] + phosphate [cytosol] + H+ [cytosol]
   Genes: ECIAI1_0487

496. putative synthetase/amidase
   propionamide + H2O => propanoate + ammonium  (cytosol)
   Genes: (ECIAI1_4419) or (ECIAI1_0259) or (ECIAI1_3185) or (ECIAI1_2925) or (ECIAI1_0609) or (ECIAI1_3137) or (ECIAI1_0966)

497. putative synthetase/amidase
   acetamide + H2O => acetate + ammonium  (cytosol)
   Genes: (ECIAI1_4419) or (ECIAI1_3185) or (ECIAI1_0259) or (ECIAI1_2925) or (ECIAI1_0609) or (ECIAI1_3137) or (ECIAI1_0966)

498. RXN-14806
   D-Arabinose <=> aldehydo-D-arabinose  (cytosol)

499. RXN-14850
   D-altropyranose <=> aldehydo-D-altrose  (cytosol)

500. RXN-14904
   α-D-ribofuranose <=> β-D-ribofuranose  (cytosol)

501. ribose pyranase
   β-D-ribofuranose <=> aldehydo-D-ribose  (cytosol)

502. crotonobetainyl CoA:carnitine CoA transferase
   crotonobetainyl-CoA + L-carnitine <=> crotono-betaine + (R)-carnitinyl-CoA  (cytosol)
   Genes: ECIAI1_0040

503. L-fucose isomerase
   D-altropyranose <=> keto-D-psicose  (cytosol)
   Genes: ECIAI1_2912

504. RXN0-1241
   S-adenosyl-L-methionine + a [release factor]-L-glutamine => a [release factor]-N5-methyl-L-glutamine + S-adenosyl-L-homocysteine + H+  (cytosol)
   Genes: (ECIAI1_1233) or (ECIAI1_2407)

505. D-tyr-tRNA(Tyr) deacylase
   H2O + a D-aminoacyl-[tRNA] => an uncharged tRNA + H+ + a D-amino acid  (cytosol)
   Genes: ECIAI1_4087

506. RXN-15149
   1-aminocyclopropane-1-carboxylate <=> (2Z)-2-aminobut-2-enoate + H+  (cytosol)
   Genes: ECIAI1_2004

507. N-acetylneuraminate lyase
   N-acetyl-β-neuraminate => N-acetyl-β-D-mannosamine + pyruvate  (cytosol)
   Genes: ECIAI1_3367

508. N-acetyl-β-D-glucosamine 2-epimerase
   N-acetyl-β-D-mannosamine <=> N-acetyl-β-D-glucosamine  (cytosol)
   Genes: ECIAI1_4080

509. alkanesulfonate monooxygenase, FMNH(2)-dependent
   3-(N-morpholino)propanesulfonate + FMNH2 + dioxygen => 3-(N-morpholino)propanal + sulfite + H2O + FMN + 2 H+  (cytosol)
   Genes: ECIAI1_0976

510. RXN-15843
   a cytosine2870 in 25S rRNA + S-adenosyl-L-methionine => a 5-methylcytosine2870 in 25S rRNA + S-adenosyl-L-homocysteine + H+  (cytosol)
   Genes: ECIAI1_1906

511. L-allo-threonine dehydrogenase
   NADP+ + L-allo-threonine => L-2-amino-3-oxobutanoate + NADPH + H+  (cytosol)
   Genes: ECIAI1_1558

512. RXN-16001
   NADP+ + L-allo-threonine => NADPH + CO2 + aminoacetone  (cytosol)
   Genes: ECIAI1_1558

513. holo-[acyl-carrier-protein] synthase 1
   CoA + an apo-[LYS2 L-2-aminoadipyl-carrier-protein] => adenosine 3',5'-bisphosphate + a holo-[LYS2 L-2-aminoadipyl-carrier-protein] + H+  (cytosol)
   Genes: (ECIAI1_3622) or (ECIAI1_2674)

514. RXN-16765
   NADPH => 1,2-dihydro-β-NADP  (cytosol)

515. putative phosphatase with phosphoglycerate mutase domain
   H2O + α-ribazole 5'-phosphate => α-ribazole + phosphate  (cytosol)
   Genes: ECIAI1_0622

516. N-acetylmuramoyl-l-alanine amidase I
   a peptidoglycan dimer with pentapeptide stems (meso-diaminopimelate containing) + H2O => a peptidoglycan dimer with pentapeptide stem (meso-diaminopimelate containing) + L-alanyl-γ-D-glutamyl-meso-2,6-diaminopimeloyl-D-alanyl-D-alanine  (cytosol)
   Genes: (ECIAI1_2492) or (ECIAI1_2925) or (ECIAI1_4402) or (ECIAI1_0907) or (ECIAI1_0107)